GCF_900116735.1 (pascalaldo/bigg_models_data): Lysine biosynthesis
Organism: an organism or community that the file does not name
4 reactions and 3 genes.
The model file names no subsystems; reactions are grouped by the subsystem or pathway that their identifiers have in BiGG, VMH, KEGG or MetaCyc, so a group may be only a fragment of its pathway.

1. Dihydrodipicolinate reductase (NADH) reversible (DHDPRx_r), EC 1.3.1.26
   2,3-Dihydrodipicolinate + H+ + NADH -> NAD+ + 2,3,4,5-Tetrahydrodipicolinate  (cytosol)
   Genes: CLOINNGCF_900116735_07735

2. L-2,3,4,5-tetrahydrodipicolinate N2-acetyltransferase (THPAT), EC 2.3.1.-, 2.3.1.89
   Acetyl-CoA + H2O + 2,3,4,5-Tetrahydrodipicolinate <-> CoA + N-Acetyl-L-2-amino-6-oxopimelate  (cytosol)
   Genes: CLOINNGCF_900116735_07730

3. E N-acetyl-L,L-diaminopimelate aminotransferase (ADAPAT), EC 2.6.1.-
   L-Glutamate + N-Acetyl-L-2-amino-6-oxopimelate <-> 2-Oxoglutarate + N6-Acetyl-LL-2,6-diaminoheptanedioate  (cytosol)

4. N-acetyl-L,L-diaminopimelate deacetylase (DAPDA), EC 3.5.1.47
   H2O + N6-Acetyl-LL-2,6-diaminoheptanedioate <-> LL-2,6-Diaminoheptanedioate + Acetate  (cytosol)
   Genes: CLOINNGCF_900116735_07760

Genes: CLOINNGCF_900116735_07760, CLOINNGCF_900116735_07735, CLOINNGCF_900116735_07730